beta-D-glucuronide and D-glucuronate degradation in an organism or community that the file does not name
Subsystem of GCA_023347275.1 (dienerlab/2026_strain_course), a genome-scale metabolic model of an organism or community that the file does not name. It holds 8 reactions and 3 genes.

1. D-Galacturonate aldose-ketose-isomerase, EC 5.3.1.12
   D-Galacturonate ⇌ D-Tagaturonate  (cytosol)
   Genes: CP094468_1_290

2. D-Galacturonate aldose-ketose-isomerase, EC 5.3.1.12
   galacturonate ⇌ D-Tagaturonate  (cytosol)
   Genes: CP094468_1_290

3. beta-D-glucuronoside glucuronosohydrolase, EC 3.2.1.31
   H2O + Luteolin 7-O-[beta-D-glucuronosyl-(1->2)-beta-D-glucuronide]-4'-O-beta-D- glucuronide → Glucuronate + Luteolin 7-O-beta-D-diglucuronide  (cytosol)
   Genes: CP094468_1_2122 or CP094468_1_2293

4. D-glucuronate aldose-ketose-isomerase, EC 5.3.1.12
   Glucuronate ⇌ D-Fructuronate  (cytosol)
   Genes: CP094468_1_290

5. D-glucuronate aldose-ketose-isomerase, EC 5.3.1.12
   beta-D-Glucuronic acid ⇌ D-Fructuronate  (cytosol)
   Genes: CP094468_1_290

6. SN38 glucuronide glucuronosohydrolase, EC 3.2.1.31
   H2O + SN-38G → Glucuronate + SN-38  (cytosol)
   Genes: CP094468_1_2122 or CP094468_1_2293

7. beta-D-glucuronoside glucuronosohydrolase, EC 3.2.1.31
   H2O + Luteolin 7-O-[beta-D-glucuronosyl-(1->2)-beta-D-glucuronide]-4'-O-beta-D- glucuronide → Luteolin 7-O-beta-D-diglucuronide + beta-D-Glucuronic acid  (cytosol)
   Genes: CP094468_1_2122 or CP094468_1_2293

8. SN38 glucuronide glucuronosohydrolase, EC 3.2.1.31
   H2O + SN-38G → SN-38 + beta-D-Glucuronic acid  (cytosol)
   Genes: CP094468_1_2122 or CP094468_1_2293

Genes: CP094468_1_290, CP094468_1_2122, CP094468_1_2293